Glycine, serine and threonine metabolism - Xylella fastidiosa Hib4
KEGG pathway xfh00260
Organism: Xylella fastidiosa Hib4 (Prokaryotes > Bacteria > other Gammaproteobacteria > Xylella)
The steps and any description are KEGG's general ones. This genome's genes are matched to them by orthology.
Class: Metabolism > Amino acid metabolism

[Threonine biosynthesis, aspartate => homoserine => threonine (module M00018, complete in this genome)]
Step 1: L-Aspartate => 4-Phospho-L-aspartate. ATP + L-Aspartate <=> ADP + 4-Phospho-L-aspartate (R00480, EC 2.7.2.4). Catalysed by bifunctional aspartokinase / homoserine dehydrogenase 1: thrA (XFHB_08580); bifunctional diaminopimelate decarboxylase / aspartate kinase: XFHB_09990.
Step 2: 4-Phospho-L-aspartate => L-Aspartate 4-semialdehyde. L-Aspartate 4-semialdehyde + Orthophosphate + NADP+ <=> 4-Phospho-L-aspartate + NADPH + H+ (R02291, EC 1.2.1.11). Catalysed by aspartate-semialdehyde dehydrogenase: XFHB_08925.
Step 3: L-Aspartate 4-semialdehyde <=> L-Homoserine. L-Homoserine + NAD+ <=> L-Aspartate 4-semialdehyde + NADH + H+ (R01773, EC 1.1.1.3). Catalysed by bifunctional aspartokinase / homoserine dehydrogenase 1: thrA. Alternatively: L-Homoserine + NADP+ <=> L-Aspartate 4-semialdehyde + NADPH + H+ (R01775, EC 1.1.1.3). Catalysed by bifunctional aspartokinase / homoserine dehydrogenase 1: thrA.
Step 4: L-Homoserine => O-Phospho-L-homoserine. ATP + L-Homoserine <=> ADP + O-Phospho-L-homoserine (R01771, EC 2.7.1.39). Catalysed by homoserine kinase: XFHB_08575.
Step 5: O-Phospho-L-homoserine => L-Threonine. O-Phospho-L-homoserine + H2O <=> L-Threonine + Orthophosphate (R01466, EC 4.2.3.1). Catalysed by threonine synthase: thrC (XFHB_08570).

[Serine biosynthesis, glycerate-3P => serine (module M00020, partly present)]
Step 1: 3-Phospho-D-glycerate <=> 3-Phosphonooxypyruvate. 3-Phospho-D-glycerate + NAD+ <=> 3-Phosphonooxypyruvate + NADH + H+ (R01513, EC 1.1.1.95). Catalysed by D-3-phosphoglycerate dehydrogenase / 2-oxoglutarate reductase: serA (XFHB_08490).
Step 2: 3-Phosphonooxypyruvate <=> O-Phospho-L-serine. O-Phospho-L-serine + 2-Oxoglutarate <=> 3-Phosphonooxypyruvate + L-Glutamate (R04173, EC 2.6.1.52). Catalysed by phosphoserine aminotransferase: serC (XFHB_03445).
Step 3: O-Phospho-L-serine => L-Serine. Reaction R00582. No gene is listed for this step.

[Glycine cleavage system (module M00621, partly present)]
Step 1: Glycine + Lipoylprotein => [Protein]-S8-aminomethyldihydrolipoyllysine + CO2. Reaction R03425. No gene is listed for this step.
Step 2: [Protein]-S8-aminomethyldihydrolipoyllysine + Tetrahydrofolate <=> Dihydrolipoylprotein + 5,10-Methylenetetrahydrofolate + Ammonia (R04125, EC 2.1.2.10). Catalysed by glycine cleavage system T protein (aminomethyltransferase): gcvT (XFHB_00750).
Step 3: Dihydrolipoylprotein => Lipoylprotein. Dihydrolipoylprotein + NAD+ <=> Lipoylprotein + NADH + H+ (R03815, EC 1.8.1.4). Catalysed by dihydrolipoyl dehydrogenase: lpdA (XFHB_04565), lpdA (XFHB_11015).
Step 4: From the substrate of step 2: Glycine + Tetrahydrofolate => Ammonia + 5,10-Methylenetetrahydrofolate. Glycine + Tetrahydrofolate + NAD+ <=> 5,10-Methylenetetrahydrofolate + Ammonia + CO2 + NADH + H+ (R01221, EC 1.4.1.27). Catalysed by dihydrolipoyl dehydrogenase: lpdA; glycine cleavage system T protein (aminomethyltransferase): gcvT; glycine cleavage system H protein: gcvH (XFHB_00745).

[Further reactions]
Glycine <=> L-Serine. 5,10-Methylenetetrahydrofolate + Glycine + H2O <=> Tetrahydrofolate + L-Serine (R00945, EC 2.1.2.1). Catalysed by glycine hydroxymethyltransferase: glyA (XFHB_10675).
L-Serine => Pyruvate. L-Serine <=> Pyruvate + Ammonia (R00220, EC 4.3.1.19). Catalysed by threonine dehydratase: XFHB_06215.
L-Serine + L-Homocysteine => L-Cystathionine. L-Serine + L-Homocysteine <=> L-Cystathionine + H2O (R01290, EC 4.2.1.22). Catalysed by cystathionine beta-synthase: XFHB_02460.
L-Threonine => 2-Oxobutanoate. L-Threonine <=> 2-Oxobutanoate + Ammonia (R00996, EC 4.3.1.19). Catalysed by threonine dehydratase: XFHB_06215.
L-Serine => L-Cysteine. L-Serine + Hydrogen sulfide <=> L-Cysteine + H2O (R00891, EC 4.2.1.22). Catalysed by cystathionine beta-synthase: XFHB_02460.
L-Serine => Phosphatidylserine. CDP-diacylglycerol + L-Serine <=> CMP + Phosphatidylserine (R01800, EC 2.7.8.8). Catalysed by CDP-diacylglycerol---serine O-phosphatidyltransferase: pssA (XFHB_01800).
L-Serine => L-Tryptophan. L-Serine + Indoleglycerol phosphate <=> L-Tryptophan + D-Glyceraldehyde 3-phosphate + H2O (R02722, EC 4.2.1.20). Catalysed by tryptophan synthase alpha chain: XFHB_08900; tryptophan synthase beta chain: XFHB_08905.
2-Phospho-D-glycerate <=> 3-Phospho-D-glycerate (R01518, EC 5.4.2.11). Catalysed by 2,3-bisphosphoglycerate-dependent phosphoglycerate mutase: gpmA (XFHB_05855).

[Modules complete in this genome]
Threonine biosynthesis, aspartate => homoserine => threonine (M00018)
